PWY-8140 in an organism or community that the file does not name
Subsystem of akk_GCF_000020225.1 (Zhangjyfree/fast-mic-manuscript), a genome-scale metabolic model of an organism or community that the file does not name. It holds 5 reactions and 4 genes.

reaction | equation | compartment | EC | gene rule | PMID
glutamine racemase | L-Glutamine ⇌ D-Glutamine | cytosol | 5.1.1.10, 5.1.1.1 | NC_010655_1_1807 or NC_010655_1_1861 or NC_010655_1_2018 or NC_010655_1_2112 | -
serine racemase | L-Serine ⇌ D-Serine | cytosol | 5.1.1.10, 5.1.1.1 | NC_010655_1_1807 or NC_010655_1_1861 or NC_010655_1_2018 or NC_010655_1_2112 | -
ornithine racemase | Ornithine ⇌ D-Ornithine | cytosol | 5.1.1.10, 5.1.1.1 | NC_010655_1_1807 or NC_010655_1_1861 or NC_010655_1_2018 or NC_010655_1_2112 | -
2-Amino-3-mercaptopropionic acid racemase | L-Cysteine ⇌ D-Cysteine | cytosol | 5.1.1.10, 5.1.1.1 | NC_010655_1_1807 or NC_010655_1_1861 or NC_010655_1_2018 or NC_010655_1_2112 | -
amino-acid racemase | L-Amino acid ⇌ D-Amino acid | cytosol | 5.1.1.10, 5.1.1.1 | NC_010655_1_1807 or NC_010655_1_1861 or NC_010655_1_2018 or NC_010655_1_2112 | -

Genes: NC_010655_1_1807, NC_010655_1_1861, NC_010655_1_2018, NC_010655_1_2112